One subsystem of FSW8-bin-3_model_KBase_model (celawson87/reverseEcology), a genome-scale metabolic model of an organism or community that the file does not name: 6 reactions and 7 genes.
The model file names no subsystems; reactions are grouped by the subsystem or pathway that their identifiers have in BiGG, VMH, KEGG or MetaCyc, so a group may be only a fragment of its pathway.

reaction | equation | compartment | EC | gene rule | PMID
ATP:D-fructose-1-phosphate 6-phosphotransferase | ATP + D-fructose-1-phosphate <-> ADP + H+ + D-fructose-1,6-bisphosphate | cytosol_0 | 2.7.1.56 | FSW8-bin-3.genome.CDS.2161 | -
D-Fructose 1-phosphate D-glyceraldehyde-3-phosphate-lyase | D-fructose-1-phosphate <-> Glycerone-phosphate + D-Glyceraldehyde | cytosol_0 | 4.1.2.13 | FSW8-bin-3.genome.CDS.2053 | -
L-Rhamnulose-1-phosphate lactaldehyde-lyase | L-Rhamnulose 1-phosphate <-> Glycerone-phosphate + L-Lactaldehyde | cytosol_0 | 4.1.2.19 | (FSW8-bin-3.genome.CDS.1564) and (FSW8-bin-3.genome.CDS.1564) | -
L-Rhamnose ketol-isomerase | L-Rhamnose <-> L-Rhamnulose | cytosol_0 | 5.3.1.14 | ((FSW8-bin-3.genome.CDS.1563)) or ((FSW8-bin-3.genome.CDS.1563)) | -
D-Mannose 6-phosphate 1,6-phosphomutase | D-mannose-6-phosphate <-> D-Mannose1-phosphate | cytosol_0 | 5.4.2.8 | FSW8-bin-3.genome.CDS.2764 | -
GDP:D-mannose-1-phosphate guanylyltransferase | GDP + D-Mannose1-phosphate <-> Phosphate + GDP-mannose | cytosol_0 | 2.7.7.22 | ((FSW8-bin-3.genome.CDS.2180 or FSW8-bin-3.genome.CDS.2822)) or ((FSW8-bin-3.genome.CDS.2822 or FSW8-bin-3.genome.CDS.2180)) | -

Subsystem: Fructose and mannose metabolism